Path2Models BMID000000141460: Amino sugar and nucleotide sugar metabolism
Organism: Methanobacterium sp. (strain SWAN-1)
19 reactions and 30 genes.
The model assigns no subsystems; reactions are grouped by the KEGG pathway of their KEGG reaction, so a group may be only a fragment of its pathway. Arrows are two-way because the pipeline did not curate directions.

- alpha-D-glucose 6-phosphate(2-) <=> alpha-D-glucose 1-phosphate(2-) in the intracellular. alpha-D-Glucose 1-phosphate 1,6-phosphomutase (EC 5.4.2.10, 5.4.2.2, 5.4.2.5, 5.4.2.6, 5.4.2.8), encoded by glmM.
- H(+) + diphosphate(3-) + UDP-D-glucose(2-) <=> H(+) + UTP (3-) + alpha-D-glucose 1-phosphate(2-) in the intracellular. UTP:alpha-D-glucose-1-phosphate uridylyltransferase (EC 2.7.7.9), encoded by galU or MetaCyc_GHW8_566_MONOMER.
- H(+) + diphosphate(3-) + UDP-N-acetyl-alpha-D-glucosamine(2-) <=> H(+) + UTP (3-) + N-acetyl-alpha-D-glucosamine 1-phosphate(2-) in the intracellular. UTP:N-acetyl-alpha-D-glucosamine-1-phosphate uridylyltransferase (EC 2.7.7.23), encoded by glmU or MetaCyc_GHW8_366_MONOMER.
- H(+) + CoA + N-acetyl-alpha-D-glucosamine 1-phosphate(2-) <=> acetyl-CoA(4-) + alpha-D-glucosamine 1-phosphate(1-) in the intracellular. Acetyl-CoA:D-glucosamine-1-phosphate N-acetyltransferase (EC 2.3.1.157), encoded by glmU or MetaCyc_GHW8_366_MONOMER.
- alpha-D-glucosamine 1-phosphate(1-) <=> 2-ammonio-2-deoxy-D-glucopyranose 6-phosphate(1-) in the intracellular. D-Glucosamine 1-phosphate 1,6-phosphomutase (EC 5.4.2.10, 5.4.2.2), encoded by glmM or MetaCyc_GHW8_181_MONOMER or MetaCyc_GHW8_367_MONOMER or MetaCyc_GHW8_1570_MONOMER.
- L-glutamine zwitterion + beta-D-fructofuranose 6-phosphate(2-) <=> 2-ammonio-2-deoxy-D-glucopyranose 6-phosphate(1-) + L-glutamate in the intracellular. L-glutamine:D-fructose-6-phosphate isomerase (deaminating) (EC 2.6.1.16), encoded by glmS or MSWAN_RS03290 or MetaCyc_GHW8_509_MONOMER or MetaCyc_GHW8_673_MONOMER.
- H2O + 2-ammonio-2-deoxy-D-glucopyranose 6-phosphate(1-) <=> NH4(+) + beta-D-fructofuranose 6-phosphate(2-) in the intracellular. D-glucosamine-6-phosphate aminohydrolase (ketol isomerizing) (EC 3.5.99.6), encoded by glmS or MSWAN_RS03290.
- H(+) + ADP + beta-D-fructofuranose 6-phosphate(2-) <=> beta-D-fructofuranose + ATP in the intracellular. ATP:D-fructose 6-phosphotransferase (EC 2.7.1.1, 2.7.1.4), no gene assigned.
- H2O + UDP-D-glucose(2-) + 2 NAD(+) <=> 3 H(+) + 2 NADH(2-) + UDP-alpha-D-glucuronate(3-) in the intracellular. UDP-glucose:NAD+ 6-oxidoreductase (EC 1.1.1.22), encoded by MSWAN_RS07875 or MetaCyc_GHW8_1377_MONOMER or MetaCyc_GHW8_1620_MONOMER.
- H2O + 2 NAD(+) + UDP-N-acetyl-alpha-D-mannosamine <=> 3 H(+) + 2 NADH(2-) + UDP-N-acetyl-alpha-D-mannosaminouronate in the intracellular. UDP-N-acetyl-D-mannosamine:NAD+ 1-oxidoreductase (EC 1.1.1.336), encoded by MSWAN_RS06695.
- H2O + GDP-4-dehydro-6-deoxy-alpha-D-mannose(2-) <=> GDP-alpha-D-mannose in the intracellular. GDP-mannose 4,6-hydro-lyase (GDP-4-dehydro-6-deoxy-D-mannose-forming) (EC 4.2.1.47), encoded by MSWAN_RS06315 or MetaCyc_GHW8_1300_MONOMER.
- H(+) + GTP + alpha-D-mannose 1-phosphate(2-) <=> diphosphate(3-) + GDP-alpha-D-mannose in the intracellular. GTP:alpha-D-mannose-1-phosphate guanylyltransferase (EC 2.7.7.13), encoded by MSWAN_RS07635 or MetaCyc_GHW8_1569_MONOMER.
- H(+) + GDP-alpha-D-mannose + phosphate <=> H(+) + GDP(2-) + alpha-D-mannose 1-phosphate(2-) in the intracellular. GDP:D-mannose-1-phosphate guanylyltransferase (EC 2.7.7.22), encoded by MSWAN_RS07635.
- alpha-D-mannose 1-phosphate(2-) <=> D-mannopyranose 6-phosphate(2-) in the intracellular. D-mannose 6-phosphate 1,6-phosphomutase (EC 5.4.2.8), encoded by glmM.
- UDP-D-glucose(2-) <=> UDP-alpha-D-galactose in the intracellular. UDP-glucose 4-epimerase (EC 5.1.3.2), encoded by galE or MSWAN_RS04685 or MetaCyc_GHW8_567_MONOMER or MetaCyc_GHW8_963_MONOMER or MetaCyc_GHW8_1398_MONOMER.
- H2O + UDP-N-acetyl-alpha-D-glucosamine(2-) <=> H(+) + UDP + N-acetyl-alpha-D-mannosamine in the intracellular. UDP-N-acetyl-D-glucosamine 2-epimerase (EC 3.2.1.-, 3.2.1.183, 5.1.3.14), encoded by wecB.
- H2O + N-acetyl-alpha-D-mannosamine + phosphoenolpyruvate <=> N-acetylneuraminate + phosphate in the intracellular. phosphoenolpyruvate:N-acetyl-D-mannosamine C-(1-carboxyvinyl)transferase (phosphate-hydrolysing, 2-carboxy-2-oxoethyl-forming) (EC 2.5.1.56, 4.1.3.19), encoded by neuB.
- UDP-N-acetyl-alpha-D-glucosamine(2-) <=> UDP-N-acetyl-alpha-D-mannosamine in the intracellular. UDP-N-acetyl-D-glucosamine 2-epimerase (EC 5.1.3.14), encoded by wecB or MetaCyc_GHW8_683_MONOMER or MetaCyc_GHW8_1385_MONOMER or MetaCyc_GHW8_1551_MONOMER.
- N-acetyl-D-mannosamine-6-phosphate + H2O + phosphoenolpyruvate <=> N-acetylneuraminate-9-phosphate + phosphate in the intracellular. phosphoenolpyruvate:N-acetyl-D-mannosamine-6-phosphate C-(1-carboxyvinyl)transferase (phosphate-hydrolysing, 2-carboxy-2-oxoethyl-forming) (EC 2.5.1.56, 2.5.1.57), encoded by neuB.